One subsystem of 1825069.0 (lanl/friendlyNets), a genome-scale metabolic model of Streptococcus marmotae: 14 reactions and 2 genes.
The model file names no subsystems; reactions are grouped by the subsystem or pathway that their identifiers have in BiGG, VMH, KEGG or MetaCyc, so a group may be only a fragment of its pathway.

1. L-Glutamate:tRNA(Glu) ligase (AMP-forming), EC 6.1.1.17, 6.1.1.24
   tRNA-Glu + ATP + L-Glutamate -> L-Glutamyl-tRNA-Glu + PPi + AMP + H+  (cytosol)
   Genes: WP_067087129.1 or WP_067087129.1

2. protoheme ferro-lyase (protoporphyrin-forming), EC 4.99.1.1
   Protoporphyrin + Fe2+ <-> Heme + 2 H+  (cytosol)
   Genes: WP_067088277.1

3. 5-aminolevulinate hydro-lyase (adding 5-aminolevulinate and cyclizing; porphobilinogen-forming), EC 4.2.1.24
   2 5-Aminolevulinate -> 2 H2O + H+ + Porphobilinogen  (cytosol)

4. porphobilinogen:(4-[2-carboxyethyl]-3-[carboxymethyl]pyrrol-2-yl)methyltransferase (hydrolysing), EC 2.5.1.61, 4.3.1.8
   4 Porphobilinogen + H2O -> Hydroxymethylbilane + 4 NH3  (cytosol)

5. Hydroxymethylbilane hydro-lyase(cyclizing), EC 4.2.1.75
   Hydroxymethylbilane -> UroporphyrinogenIII + H2O  (cytosol)

6. S-Adenosyl-L-methionine:uroporphyrin-III C-methyltransferase, EC 2.1.1.107
   2 S-Adenosyl-L-methionine + UroporphyrinogenIII -> 2 S-Adenosyl-homocysteine + H+ + Precorrin 2  (cytosol)

7. S-Adenosyl-L-methionine:uroporphyrin-III C-methyltransferase, EC 1.3.1.76
   Precorrin 2 + NAD -> Sirohydrochlorin + NADH + 2 H+  (cytosol)

8. S-Adenosyl-L-methionine:uroporphyrin-III C-methyltransferase, EC 4.99.1.4
   Sirohydrochlorin + Fe2+ -> 2 H+ + Siroheme  (cytosol)

9. ATP:cobinamide Cobeta-adenosyltransferase, EC 2.5.1.17
   ATP + H+ + Cobinamide -> Triphosphate + Adenosyl cobinamide  (cytosol)

10. Adenosyl cobinamide kinase, EC 2.7.1.156
   Adenosyl cobinamide + ATP -> Adenosyl cobinamide phosphate + ADP + H+  (cytosol)

11. Adenosyl cobinamide phosphate guanyltransferase, EC 2.7.7.62
   GTP + Adenosyl cobinamide phosphate -> Adenosylcobinamide-GDP + PPi + H+  (cytosol)

12. Adenosylcobalamin 5'-phosphate synthase, EC 2.7.8.26
   alpha-Ribazole + Adenosylcobinamide-GDP -> H+ + GMP + Calomide  (cytosol)

13. Nicotinate-nucleotide:dimethylbenzimidazole phospho-D-ribosyltransferase, EC 2.4.2.21
   Nicotinate ribonucleotide + Dimethylbenzimidazole -> H+ + Niacin + alpha-Ribazole 5'-phosphate  (cytosol)

14. alpha-ribazole 5-phosphate phosphatase, EC 3.1.3.73
   alpha-Ribazole 5'-phosphate + H2O -> alpha-Ribazole + Phosphate  (cytosol)

Genes: WP_067087129.1, WP_067088277.1

Subsystem: Porphyrin and chlorophyll metabolism